One subsystem of Published model iBsu1103, a genome-scale metabolic model of an organism that the file does not name: 10 reactions and 7 genes.
The model file names no subsystems; reactions are grouped by the subsystem or pathway that their identifiers have in BiGG, VMH, KEGG or MetaCyc, so a group may be only a fragment of its pathway.

- H2O + Acetyl-CoA + 3-Methyl-2-oxobutanoate → CoA + H+ + 2-Isopropylmalate in the cytosol. 3-Carboxy-3-hydroxy-4-methylpentanoate 3-methyl-2-oxobutanoate-lyase (EC 2.3.3.13, 4.1.3.12), encoded by peg.2831 [peg_DOT_2831].
- 2-Isopropylmalate ⇌ H2O + 2-Isopropylmaleate in the cytosol. 2-Isopropylmalate hydro-lyase (EC 4.2.1.33), encoded by peg.2829 [peg_DOT_2829] or peg.2828 [peg_DOT_2828].
- 3-Isopropylmalate ⇌ H2O + 2-Isopropylmaleate in the cytosol. 3-Isopropylmalate hydro-lyase (EC 4.2.1.33), encoded by peg.2828 [peg_DOT_2828] and peg.2829 [peg_DOT_2829].
- 2-Aceto-2-hydroxybutanoate ⇌ (R)-3-Hydroxy-3-methyl-2-oxopentanoate in the cytosol. (S)-2-Aceto-2-hydroxybutanoate:NADP+ oxidoreductase (isomerizing) (EC 1.1.1.86, 5.4.99.3), encoded by peg.2832 [peg_DOT_2832].
- NADP + 2,3-Dihydroxy-3-methylvalerate ⇌ NADPH + H+ + (R)-3-Hydroxy-3-methyl-2-oxopentanoate in the cytosol. (R)-2,3-Dihydroxy-3-methylpentanoate:NADP+ oxidoreductase (EC 1.1.1.86), encoded by peg.2832 [peg_DOT_2832].
- NADP + 2,3-Dihydroxy-isovalerate ⇌ NADPH + H+ + 2-Oxo-3-hydroxyisovalerate in the cytosol. (R)-2,3-Dihydroxy-3-methylbutanoate:NADP+ oxidoreductase (EC 1.1.1.86), encoded by peg.2832 [peg_DOT_2832].
- 2,3-Dihydroxy-3-methylvalerate → H2O + 3MOP in the cytosol. (R)-2,3-Dihydroxy-3-methylpentanoate hydro-lyase (EC 4.2.1.9), encoded by peg.2193 [peg_DOT_2193].
- NADH + NH3 + H+ + 3MOP → H2O + NAD + L-Isoleucine in the cytosol. L-Isoleucine:NAD+ oxidoreductase(deaminating) (EC 1.4.1.9), encoded by peg.2412 [peg_DOT_2412].
- NAD + 3-Isopropylmalate ⇌ NADH + H+ + 2-isopropyl-3-oxosuccinate in the cytosol. 3-Isopropylmalate:NAD+ oxidoreductase (EC 1.1.1.85), encoded by peg.2830 [peg_DOT_2830].
- H+ + 2-isopropyl-3-oxosuccinate → CO2 + 4MOP in the cytosol. 2-Oxo-4-methyl-3-carboxypentanoate decarboxylation, spontaneous (no gene).

Subsystem: Valine, leucine and isoleucine biosynthesis